One subsystem of Path2Models BMID000000141087, a genome-scale metabolic model of Streptococcus salivarius (strain CCHSS3): 8 reactions and 6 genes.
The model assigns no subsystems; reactions are grouped by the KEGG pathway of their KEGG reaction, so a group may be only a fragment of its pathway. Arrows are two-way because the pipeline did not curate directions.

- Thiamin triphosphate + ADP <=> ATP + Thiamine diphosphate in the intracellular. ATP:thiamine-diphosphate phosphotransferase (EC 2.7.4.15, 2.7.6.2), encoded by SALIVB_1924.
- H(+) + AMP + Thiamine diphosphate <=> ATP + Thiamine in the intracellular. ATP:thiamine diphosphotransferase (EC 2.7.6.2), encoded by SALIVB_1924.
- Thiamin triphosphate + H2O <=> H(+) + Thiamine diphosphate + phosphate in the intracellular. Thiamin-triphosphate phosphohydrolase (EC 3.6.1.28), encoded by SALIVB_1924.
- L-cysteine zwitterion + [Enzyme]-cysteine <=> L-alanine zwitterion + [Enzyme]-S-sulfanylcysteine in the intracellular. L-cysteine:[ThiI] sulfurtransferase (EC 2.8.1.7), encoded by SALIVB_0198 or SALIVB_0407 or SALIVB_0559.
- [Enzyme]-S-sulfanylcysteine + C15813 <=> C15814 in the intracellular. R07461, encoded by SALIVB_0408.
- H(+) + pyruvate + D-glyceraldehyde 3-phosphate <=> CO(2) + 1-deoxy-D-xylulose 5-phosphate(2-) in the intracellular. 1-Deoxy-D-xylulose-5-phosphate pyruvate-lyase (carboxylating) (EC 2.2.1.7), no gene assigned.
- 2-Methyl-4-amino-5-hydroxymethylpyrimidine diphosphate + ADP <=> ATP + 4-amino-2-methyl-5-phosphonatomethylpyrimidine(2-) in the intracellular. ATP:4-amino-2-methyl-5-phosphomethylpyrimidine phosphotransferase (EC 2.7.4.7), encoded by MetaCyc_GI6B_155_MONOMER.
- H(+) + ADP + 4-amino-2-methyl-5-phosphonatomethylpyrimidine(2-) <=> ATP + 4-amino-5-hydroxymethyl-2-methylpyrimidine in the intracellular. ATP:4-amino-5-hydroxymethyl-2-methylpyrimidine 5-phosphotransferase (EC 2.7.1.49), encoded by MetaCyc_GI6B_155_MONOMER.

Subsystem: Thiamine metabolism